One subsystem of TcruziCLBrener (maureencarey/paradigm), a genome-scale metabolic model of an organism or community that the file does not name: 14 reactions and 1 gene.
The model file names no subsystems; reactions are grouped by the subsystem or pathway that their identifiers have in BiGG, VMH, KEGG or MetaCyc, so a group may be only a fragment of its pathway.

- 2 methylpropanal + H+ + NADPH → Isobutyl alcohol + NADP+ in the cytoplasm. Aldehyde dehydrogenase  isobutyl alcohol  NADP (EC 1.1.1, 1.1.1.1, 1.1.1.21), encoded by TcCLB.504339.19:mRNA-p1 [TcCLB_._504339_._19:mRNA-p1].
- 3 Methylbutanal + H+ + NADPH → Isoamyl alcohol + NADP+ in the cytoplasm. Aldehyde dehydrogenase  isoamyl alcohol  NADP (EC 1.1.1.265), encoded by TcCLB.504339.19:mRNA-p1 [TcCLB_._504339_._19:mRNA-p1].
- H+ + Indole 3 acetaldehyde + NADH → Indole 3 ethanol + NAD+ in the mitochondrion. Aldehyde dehydrogenase  tryptophol  NAD   mitochondrial (EC 1.1.1.190), encoded by TcCLB.504339.19:mRNA-p1 [TcCLB_._504339_._19:mRNA-p1].
- 2 methylbutyraldehyde + H+ + NADH → 2 methyl 1 butanol + NAD+ in the mitochondrion. Aldehyde dehydrogenase  2 methylbutanol  NAD   mitochondrial (EC 1.1.1.1), encoded by TcCLB.504339.19:mRNA-p1 [TcCLB_._504339_._19:mRNA-p1].
- 2 methylpropanal + H+ + NADH → Isobutyl alcohol + NAD+ in the cytoplasm. Aldehyde dehydrogenase  isobutyl alcohol  NAD (EC 1.1.1.1), encoded by TcCLB.504339.19:mRNA-p1 [TcCLB_._504339_._19:mRNA-p1].
- 2 methylpropanal + H+ + NADH → Isobutyl alcohol + NAD+ in the mitochondrion. Aldehyde dehydrogenase  isobutyl alcohol  NAD   mitochondrial (EC 1.1.1.1), encoded by TcCLB.504339.19:mRNA-p1 [TcCLB_._504339_._19:mRNA-p1].
- H+ + Indole 3 acetaldehyde + NADH → Indole 3 ethanol + NAD+ in the cytoplasm. Aldehyde dehydrogenase  tryptophol  NAD (EC 1.1.1.190), encoded by TcCLB.504339.19:mRNA-p1 [TcCLB_._504339_._19:mRNA-p1].
- 2 methylbutyraldehyde + H+ + NADH → 2 methyl 1 butanol + NAD+ in the cytoplasm. Aldehyde dehydrogenase  2 methylbutanol  NAD (EC 1.1.1.1), encoded by TcCLB.504339.19:mRNA-p1 [TcCLB_._504339_._19:mRNA-p1].
- 2 methylbutyraldehyde + H+ + NADPH → 2 methyl 1 butanol + NADP+ in the cytoplasm. Aldehyde dehydrogenase  2 methylbutanol  NADP (EC 1.1.1.2, 1.1.1.21), encoded by TcCLB.504339.19:mRNA-p1 [TcCLB_._504339_._19:mRNA-p1].
- H+ + NADPH + Phenylacetaldehyde → 2 phenylethanol + NADP+ in the cytoplasm. Aldehyde dehydrogenase  2 phenylethanol  NADP (EC 1.1.1, 1.1.1.21), encoded by TcCLB.504339.19:mRNA-p1 [TcCLB_._504339_._19:mRNA-p1].
- 3 Methylbutanal + H+ + NADH → Isoamyl alcohol + NAD+ in the cytoplasm. Aldehyde dehydrogenase  isoamyl alcohol  NAD (EC 1.1.1.1, 1.1.1.265), encoded by TcCLB.504339.19:mRNA-p1 [TcCLB_._504339_._19:mRNA-p1].
- 3 Methylbutanal + H+ + NADH → Isoamyl alcohol + NAD+ in the mitochondrion. Aldehyde dehydrogenase  isoamyl alcohol  NAD   mitochondrial (EC 1.1.1.1, 1.1.1.265), encoded by TcCLB.504339.19:mRNA-p1 [TcCLB_._504339_._19:mRNA-p1].
- H+ + NADH + Phenylacetaldehyde → 2 phenylethanol + NAD+ in the cytoplasm. Aldehyde dehydrogenase  2 phenylethanol  NAD (EC 1.1.1.1, 1.1.1.90), encoded by TcCLB.504339.19:mRNA-p1 [TcCLB_._504339_._19:mRNA-p1].
- H+ + NADH + Phenylacetaldehyde → 2 phenylethanol + NAD+ in the mitochondrion. Aldehyde dehydrogenase  2 phenylethanol  NAD   mitochondrial (EC 1.1.1.1, 1.1.1.90), encoded by TcCLB.504339.19:mRNA-p1 [TcCLB_._504339_._19:mRNA-p1].

Subsystem: Complex Alcohol Metabolism